One subsystem of Path2Models BMID000000140851, a genome-scale metabolic model of Bacillus amyloliquefaciens (strain FZB42): 17 reactions and 35 genes.
The model assigns no subsystems; reactions are grouped by the KEGG pathway of their KEGG reaction, so a group may be only a fragment of its pathway. Arrows are two-way because the pipeline did not curate directions.

- H(+) + L-glutamine zwitterion + ADP + phosphate <=> NH4(+) + ATP + L-glutamate in the intracellular. L-Glutamate:ammonia ligase (ADP-forming) (EC 6.3.1.2), encoded by glnA [RBAM_017260] or RBAM_RS01410 [RBAM_002800] or glsA [RBAM_014690] or MetaCyc_GCM4_1724_MONOMER.
- H(+) + 2-oxoglutarate + L-glutamine zwitterion + NADPH <=> NADP(+) + 2 L-glutamate in the intracellular. L-Glutamate:NADP+ oxidoreductase (transaminating) (EC 1.4.1.13), encoded by gltD [RBAM_018610] or gltB [RBAM_018620] or RBAM_RS04955 [RBAM_009800] or RBAM_RS10365 [RBAM_020520] or gudB [RBAM_021110] or RBAM_RS17690 [RBAM_034990] or asnB [RBAM_010950] or asnB [RBAM_027560] or MetaCyc_GCM4_1859_MONOMER or MetaCyc_GCM4_1860_MONOMER.
- H(+) + NADH(2-) + 2-oxoglutarate + L-glutamine zwitterion <=> NAD(+) + 2 L-glutamate in the intracellular. L-glutamate:NAD+ oxidoreductase (transaminating) (EC 1.4.1.14), encoded by gltD [RBAM_018610] or gltB [RBAM_018620] or RBAM_RS04955 [RBAM_009800] or RBAM_RS10365 [RBAM_020520] or gudB [RBAM_021110] or RBAM_RS17690 [RBAM_034990] or asnB [RBAM_010950] or asnB [RBAM_027560].
- H2O + NAD(+) + L-glutamate <=> H(+) + NADH(2-) + NH4(+) + 2-oxoglutarate in the intracellular. L-glutamate:NAD+ oxidoreductase (deaminating) (EC 1.4.1.2, 1.4.1.3, 1.4.1.4), encoded by gudB [RBAM_021110] or RBAM_RS17690 [RBAM_034990] or RBAM_RS04955 [RBAM_009800] or gltD [RBAM_018610] or gltB [RBAM_018620] or RBAM_RS10365 [RBAM_020520] or MetaCyc_GCM4_2109_MONOMER.
- H2O + NADP(+) + L-glutamate <=> H(+) + NH4(+) + 2-oxoglutarate + NADPH in the intracellular. L-Glutamate:NADP+ oxidoreductase (deaminating) (EC 1.4.1.13, 1.4.1.2, 1.4.1.3, 1.4.1.4), encoded by RBAM_RS04955 [RBAM_009800] or gltD [RBAM_018610] or gltB [RBAM_018620] or RBAM_RS10365 [RBAM_020520] or gudB [RBAM_021110] or RBAM_RS17690 [RBAM_034990] or MetaCyc_GCM4_1859_MONOMER or MetaCyc_GCM4_1860_MONOMER.
- 5 H(+) + 3 NADH(2-) + nitrite <=> NH4(+) + 2 H2O + 3 NAD(+) in the intracellular. NIRBD-RXN.c (EC 1.6.6.-, 1.7.1.4), encoded by nirD [RBAM_003500] or nasD [RBAM_003510] or nirB [RBAM_003530].
- H(+) + NADH(2-) + nitrate <=> nitrite + H2O + NAD(+) in the intracellular. nitrite:NAD+ oxidoreductase (EC 1.17.3.2, 1.7.1.1, 1.7.1.2), encoded by nasC [RBAM_003520] or narI [RBAM_034400] or narJ [RBAM_034410] or narH [RBAM_034420] or RBAM_RS17405 [RBAM_034430].
- nitrite + H2O + an oxidized electron acceptor <=> nitrate + AH2 in the intracellular. nitrite:acceptor oxidoreductase (EC 1.7.99.4), encoded by nasC [RBAM_003520] or narI [RBAM_034400] or narJ [RBAM_034410] or narH [RBAM_034420] or RBAM_RS17405 [RBAM_034430] or MetaCyc_GCM4_350_MONOMER or MetaCyc_GCM4_3437_MONOMER or MetaCyc_GCM4_3438_MONOMER or MetaCyc_GCM4_3440_MONOMER.
- nitrite + 2 oxidized ferredoxin + H2O <=> 2 reduced ferredoxin + nitrate in the intracellular. nitrite:ferredoxin oxidoreductase (EC 1.7.7.2), encoded by nasC [RBAM_003520] or narI [RBAM_034400] or narJ [RBAM_034410] or narH [RBAM_034420] or RBAM_RS17405 [RBAM_034430].
- 8 H(+) + 8 reduced ferredoxin + 16 H2O + 16 ATP + dinitrogen <=> 2 NH4(+) + 8 oxidized ferredoxin + 16 ADP + 16 phosphate + H2 in the intracellular. reduced ferredoxin:dinitrogen oxidoreductase (ATP-hydrolysing) (EC 1.18.6.1), encoded by RBAM_RS07035 [RBAM_013920] or RBAM_RS07045 [RBAM_013940].
- 7 H(+) + nitrite + 6 reduced ferredoxin <=> NH4(+) + 6 oxidized ferredoxin + 2 H2O in the intracellular. Ammonia:ferredoxin oxidoreductase (EC 1.7.7.1), encoded by nirD [RBAM_003500] or nasD [RBAM_003510] or nirB [RBAM_003530].
- 5 H(+) + nitrite + 3 NADPH <=> NH4(+) + 2 H2O + 3 NADP(+) in the intracellular. Nitrite reductase (NAD(P)H) (EC 1.7.1.4), encoded by nirD [RBAM_003500] or nasD [RBAM_003510] or nirB [RBAM_003530] or MetaCyc_GCM4_348_MONOMER or MetaCyc_GCM4_349_MONOMER.
- H(+) + nitrate + NADPH <=> nitrite + H2O + NADP(+) in the intracellular. nitrite:NADP+ oxidoreductase (EC 1.7.1.1, 1.7.1.2, 1.7.1.3), encoded by nasC [RBAM_003520] or narI [RBAM_034400] or narJ [RBAM_034410] or narH [RBAM_034420] or RBAM_RS17405 [RBAM_034430].
- H(+) + nitrite + H2O + flavin mononucleotide + acetaldehyde <=> FMNH2 + nitroethane + dioxygen in the intracellular. ethylnitronate:oxygen 2-oxidoreductase (nitrite-forming) (EC 1.13.12.16), encoded by RBAM_RS14345 [RBAM_028350].
- 6 H(+) + nitrite + 6 ferrocytochrome c <=> NH4(+) + 2 H2O + 6 ferricytochrome c in the intracellular. ammonia:ferricytochrome-c oxidoreductase (EC 1.7.2.2), encoded by nirD [RBAM_003500] or nasD [RBAM_003510] or nirB [RBAM_003530].
- H2O + ATP + 6 a reduced flavodoxin + dinitrogen <=> 2 NH4(+) + 6 an oxidized flavodoxin + ADP + phosphate in the intracellular. Reduced flavodoxin:dinitrogen oxidoreductase (ATP-hydrolysing) (EC 1.19.6.1), encoded by RBAM_RS07035 [RBAM_013920] or RBAM_RS07045 [RBAM_013940].
- H(+) + bicarbonate <=> CO(2) + H2O in the intracellular. carbonate hydro-lyase (carbon-dioxide-forming) (EC 1.6.5.4, 4.2.1.1), encoded by RBAM_RS14025 [RBAM_027700] or RBAM_RS16150 [RBAM_031920] or MetaCyc_GCM4_2768_MONOMER or MetaCyc_GCM4_3190_MONOMER.

Genes: gltD, gltB, RBAM_RS04955, RBAM_RS10365, gudB, RBAM_RS17690, asnB, MetaCyc_GCM4_1859_MONOMER, MetaCyc_GCM4_1860_MONOMER, MetaCyc_GCM4_2109_MONOMER, glnA, RBAM_RS01410, glsA, MetaCyc_GCM4_1724_MONOMER, nasC, narI, narJ, narH, RBAM_RS17405, MetaCyc_GCM4_350_MONOMER, MetaCyc_GCM4_3437_MONOMER, MetaCyc_GCM4_3438_MONOMER, MetaCyc_GCM4_3440_MONOMER, RBAM_RS14345, nirD, nasD, nirB, MetaCyc_GCM4_348_MONOMER, MetaCyc_GCM4_349_MONOMER, RBAM_RS14025, RBAM_RS16150, MetaCyc_GCM4_2768_MONOMER, MetaCyc_GCM4_3190_MONOMER, RBAM_RS07035, RBAM_RS07045

Subsystem: Nitrogen metabolism